Drug metabolism in Cutibacterium acnes HL072PA1
Subsystem of AGORA2 Cutibacterium acnes HL072PA1, a genome-scale metabolic model of Cutibacterium acnes HL072PA1, version 2.01. It holds 171 reactions and 2 genes.

- 1-hydroxy S-ibuprofen-glucuronide + H2O -> 1-hydroxy S-ibuprofen + D-glucuronate + H+ in the cytosol. 1-hydroxy S-ibuprofen beta-glucuronidase, encoded by 765074.3.1881_56.peg.
- 1-OH-midazolam-glucuronide + H2O -> 1-OH-midazolam + D-glucuronate in the cytosol. 1-OH-midazolam-glucuronide beta-glucuronidase, encoded by 765074.3.1881_56.peg.
- 2-hydroxy-atorvastatin-acyl-glucuronide + H2O -> 2-hydroxy-atorvastatin-acid / ortho-hydroxy-atorvastatin acid + D-glucuronate + H+ in the cytosol. 2-hydroxy-atorvastatin-acyl-glucuronide beta-glucuronidase, encoded by 765074.3.1881_56.peg.
- 2-hydroxy-atorvastatin-lactone-glucuronide + H2O -> 2-hydroxy-atorvastatin-lactone / ortho-hydroxy-atorvastatin lactone + D-glucuronate in the cytosol. 2-hydroxy-atorvastatin-lactone-glucuronide beta-glucuronidase, encoded by 765074.3.1881_56.peg.
- 2-hydroxy S-ibuprofen-glucuronide + H2O -> 2-hydroxy-S-ibuprofen + D-glucuronate + H+ in the cytosol. 2-hydroxy-S-ibuprofen beta-glucuronidase, encoded by 765074.3.1881_56.peg.
- 2-Hydroxy Carbamazepine Glucuronide + H2O -> 2-Hydroxycarbamazepine + D-glucuronate in the cytosol. 2-Hydroxy Carbamazepine Glucuronide beta-glucuronidase, encoded by 765074.3.1881_56.peg.
- 2-Hydroxymetronidazole Glucuronide + H2O -> 2-Hydroxymetronidazole + D-glucuronate in the cytosol. 2-Hydroxymetronidazole Glucuronide beta-glucuronidase, encoded by 765074.3.1881_56.peg.
- 3-hydroxy S-ibuprofen-glucuronide + H2O -> 3-hydroxy S-ibuprofen + D-glucuronate + H+ in the cytosol. 3-hydroxy S-ibuprofen beta-glucuronidase, encoded by 765074.3.1881_56.peg.
- 3-Hydroxy Carbamazepine Glucuronide + H2O -> 3-Hydroxycarbamazepine + D-glucuronate in the cytosol. 3-Hydroxy Carbamazepine Glucuronide beta-glucuronidase, encoded by 765074.3.1881_56.peg.
- 3-Hydroxydesloratadine Glucuronide + H2O -> 3-Hydroxydesloratadine + D-glucuronate in the cytosol. 3-Hydroxydesloratadine Glucuronide beta-glucuronidase, encoded by 765074.3.1881_56.peg.
- 3-Hydroxy N-Desethylamiodarone Glucuronide (3-Hydroxy_MDEA_Glc) (M15) + H2O -> 3-Hydroxy N-Desethylamiodarone (3-Hydroxy_MDEA) (M8) + D-glucuronate in the cytosol. 3-Hydroxy N-Desethylamiodarone Glucuronide (3-Hydroxy_MDEA_Glc) (M15) beta-glucuronidase, encoded by 765074.3.1881_56.peg.
- 3-Hydroxymorphinan O-Glucuronide + H2O -> 3-Hydroxymorphinan + D-glucuronate in the cytosol. 3-Hydroxymorphinan O-Glucuronide beta-glucuronidase, encoded by 765074.3.1881_56.peg.
- 4-Dehydroxytempol 1-O-Glucuronide + H2O -> 4-Dehydroxytempol + D-glucuronate + H+ in the cytosol. 4-Dehydroxytempol 1-O-Glucuronide beta-glucuronidase, encoded by 765074.3.1881_56.peg.
- 4-OH-midazolam-glucuronide + H2O -> 4-OH-midazolam + D-glucuronate in the cytosol. 4-OH-midazolam-glucuronide beta-glucuronidase, encoded by 765074.3.1881_56.peg.
- 4-Hydroxydiclofenac Glucuronide + H2O -> 4-Hydroxydiclofenac + D-glucuronate + H+ in the cytosol. 4-Hydroxydiclofenac Glucuronide beta-glucuronidase, encoded by 765074.3.1881_56.peg.
- 4-Hydroxybenzyl Ketoprofen Glucuronide + H2O -> 4-Hydroxybenzyl Ketoprofen + D-glucuronate + H+ in the cytosol. 4-Hydroxybenzyl Ketoprofen Glucuronide beta-glucuronidase, encoded by 765074.3.1881_56.peg.
- 4-Hydroxy Levamisole Glucuronide + H2O -> 4-Hydroxy Levamisole (M1) + D-glucuronate in the cytosol. 4-Hydroxy Levamisole Glucuronide beta-glucuronidase, encoded by 765074.3.1881_56.peg.
- 4-Hydroxymethamphetamine Glucuronide + H2O -> 4-Hydroxymethamphetamine + D-glucuronate + H+ in the cytosol. 4-Hydroxymethamphetamine Glucuronide beta-glucuronidase, encoded by 765074.3.1881_56.peg.
- 4-Hydroxypropranolol Glucuronide + H2O -> 4-Hydroxypropanolol + D-glucuronate in the cytosol. 4-Hydroxypropranolol Glucuronide beta-glucuronidase, encoded by 765074.3.1881_56.peg.
- 4-Hydroxy Triazolam Glucuronide + H2O -> 4-Hydroxytriazolam + D-glucuronate in the cytosol. 4-Hydroxy Triazolam Glucuronide beta-glucuronidase, encoded by 765074.3.1881_56.peg.
- 4-Hydroxyvoriconazole Glucuronide + H2O -> 4-Hydroxyvoriconazole + D-glucuronate + H+ in the cytosol. 4-Hydroxyvoriconazole Glucuronide beta-glucuronidase, encoded by 765074.3.1881_56.peg.
- 5-hydroxy-fluvastatin-glucuronide + H2O -> 5-hydroxy-fluvastatin + D-glucuronate in the cytosol. 5-hydroxy-fluvastatin-glucuronide beta-glucuronidase, encoded by 765074.3.1881_56.peg.
- 5-Hydroxy-Sulfapyridine-O-Glucuronide + H2O -> 5-Hydroxy-Sulfapyridine + D-glucuronate + H+ in the cytosol. 5-Hydroxy-Sulfapyridine-O-Glucuronide beta-glucuronidase, encoded by 765074.3.1881_56.peg.
- 6-beta-OH-gliclazide-glucuronide + H2O -> 6-beta-OH-gliclazide + D-glucuronate in the cytosol. 6-beta-OH-gliclazide-glucuronide beta-glucuronidase, encoded by 765074.3.1881_56.peg.
- 6-hydroxy-fluvastatin-glucuronide + H2O -> 6-hydroxy-fluvastatin + D-glucuronate in the cytosol. 6-hydroxy-fluvastatin-glucuronide beta-glucuronidase, encoded by 765074.3.1881_56.peg.
- 7-beta-OH-gliclazide-glucuronide + H2O -> 7-beta-OH-gliclazide + D-glucuronate in the cytosol. 7-beta-OH-gliclazide beta-glucuronidase, encoded by 765074.3.1881_56.peg.
- 7-hydroxy-Efavirenz Glucuronide + H2O -> 7-hydroxy-Efavirenz + D-glucuronate + H+ in the cytosol. 7-hydroxy-Efavirenz Glucuronide beta-glucuronidase, encoded by 765074.3.1881_56.peg.
- 8,14-Dihydroxyefavirenz Glucuronide + H2O -> 8,14-Dihydroxyefavirenz + D-glucuronate + H+ in the cytosol. 8 14-Dihydroxyefavirenz Glucuronide beta-glucuronidase, encoded by 765074.3.1881_56.peg.
- 8-hydroxy-Efavirenz Glucuronide + H2O -> 8-hydroxy-Efavirenz + D-glucuronate + H+ in the cytosol. 8-hydroxy-Efavirenz Glucuronide beta-glucuronidase, encoded by 765074.3.1881_56.peg.
- Acetaminophen glucuronide + H2O -> acetaminophen/ paracetamol + D-glucuronate in the cytosol. Acetaminophen glucuronide beta-glucuronidase, encoded by 765074.3.1881_56.peg.
- Acetaminophen Glucuronide + H2O -> acetaminophen/ paracetamol + D-glucuronate in the cytosol. Acetaminophen Glucuronide beta-glucuronidase, encoded by 765074.3.1881_56.peg.
- Acetyl 4-Aminobenzoylglycine Glucuronide + H2O -> Acetyl 4-Aminobenzoylglycine + D-glucuronate in the cytosol. Acetyl 4-Aminobenzoylglycine Glucuronide beta-glucuronidase, encoded by 765074.3.1881_56.peg.
- 4-Hydroxyalprazolam Glucuronide + H2O -> 4-Hydroxyalprazolam + D-glucuronate in the cytosol. 4-Hydroxyalprazolam Glucuronide beta-glucuronidase, encoded by 765074.3.1881_56.peg.
- Alpha-Hydroxyalprazolam Glucuronide + H2O -> Alpha-Hydroxyalprazolam + D-glucuronate in the cytosol. Alpha-Hydroxyalprazolam Glucuronide beta-glucuronidase, encoded by 765074.3.1881_56.peg.
- Desmethylalfentanil Glucuronide (AM14 Glucuronide) + H2O -> Desmethylalfentanil (AM14) + D-glucuronate + H+ in the cytosol. Desmethylalfentanil Glucuronide (AM14 Glucuronide) beta-glucuronidase, encoded by 765074.3.1881_56.peg.
- AM1c-glucuronide (cyclosporine) + H2O -> AM1c (cyclosporine) + D-glucuronate in the cytosol. AM1c-glucuronide (cyclosporine) beta-glucuronidase, encoded by 765074.3.1881_56.peg.
- N-(4-Hydroxyphenyl)Propanamide Glucuronide (AM5 Glucuronide) + H2O -> N-(4-Hydroxyphenyl)Propanamide (AM5) + D-glucuronate + H+ in the cytosol. N-(4-Hydroxyphenyl)Propanamide Glucuronide (AM5 Glucuronide) beta-glucuronidase, encoded by 765074.3.1881_56.peg.
- Desmethylnoralfentanil Glucuronide (AM6 Glucuronide) + H2O -> Desmethylnoralfentanil (AM6) + D-glucuronate + H+ in the cytosol. Desmethylnoralfentanil Glucuronide (AM6 Glucuronide) beta-glucuronidase, encoded by 765074.3.1881_56.peg.
- Carboxylamiodarone Glucuronide (M19) + H2O -> Carboxylamiodarone (M12) + D-glucuronate + H+ in the cytosol. Carboxylamiodarone Glucuronide (M19) beta-glucuronidase, encoded by 765074.3.1881_56.peg.
- Amiodarone Glucuronide (M16) + H2O -> Amiodarone + D-glucuronate + H+ in the cytosol. Amiodarone Glucuronide (M16) beta-glucuronidase, encoded by 765074.3.1881_56.peg.
- Amantadine M6 Glucuronide + H2O -> Oxidation Product Of M3 M6 + D-glucuronate in the cytosol. Amantadine M6 Glucuronide beta-glucuronidase, encoded by 765074.3.1881_56.peg.
- 4-Aminobenzoylglycine Glucuronide + H2O -> 4-Aminobenzoylglycine + D-glucuronate in the cytosol. 4-Aminobenzoylglycine Glucuronide beta-glucuronidase, encoded by 765074.3.1881_56.peg.
- atorvastatin-acyl-glucuronide / G2 -> atorvastatin-lactone + D-glucuronate in the cytosol. atorvastatin-acyl-glucuronide / G2 beta-glucuronidase, encoded by 765074.3.1881_56.peg.
- atorvastatin-ether-glucuronide -G1 + 2 H2O -> atorvastatin-acid + 2 D-glucuronate in the cytosol. atorvastatin-ether-glucuronide -G1 beta-glucuronidase, encoded by 765074.3.1881_56.peg.
- atorvastatin-lactone-ether-glucuronide / G3 + H2O -> atorvastatin-lactone + D-glucuronate in the cytosol. atorvastatin-lactone-ether-glucuronide / G3 beta-glucuronidase, encoded by 765074.3.1881_56.peg.
- Bis-(P-Hydroxy-Phenyl)-Pyridyl-2-Methane Glucuronide + H2O -> (Bis-(P-Hydroxyphenyl)-Pyridyl-2-Methane + D-glucuronate + H+ in the cytosol. Bis-(P-Hydroxy-Phenyl)-Pyridyl-2-Methane Glucuronide beta-glucuronidase, encoded by 765074.3.1881_56.peg.
- BILR M10 + H2O -> BILR 355 + D-glucuronate + H+ in the cytosol. BILR M10 beta-glucuronidase, encoded by 765074.3.1881_56.peg.
- BILR M12 + H2O -> BILR M7 + D-glucuronate + H+ in the cytosol. BILR M12 beta-glucuronidase, encoded by 765074.3.1881_56.peg.
- BILR M15 + H2O -> BILR M14 + D-glucuronate + H+ in the cytosol. BILR M15 beta-glucuronidase, encoded by 765074.3.1881_56.peg.
- BILR M16 + H2O -> BILR 355 + D-glucuronate + H+ in the cytosol. BILR M16 beta-glucuronidase, encoded by 765074.3.1881_56.peg.
- Bosentan Glucuronide + H2O -> Bosentan + D-glucuronate + H+ in the cytosol. Bosentan Glucuronide beta-glucuronidase, encoded by 765074.3.1881_56.peg.
- Benzoic Acid Glucuronide + H2O -> benzoate + D-glucuronate + H+ in the cytosol. Benzoic Acid Glucuronide beta-glucuronidase, encoded by 765074.3.1881_56.peg.
- S-carboxy ibuprofen glucuronide + H2O -> S-carboxy ibuprofen + D-glucuronate + H+ in the cytosol. S-carboxy ibuprofen beta-glucuronidase, encoded by 765074.3.1881_56.peg.
- Carbamazepine Glucuronide + H2O -> Carbamazepine + D-glucuronate in the cytosol. Carbamazepine Glucuronide beta-glucuronidase, encoded by 765074.3.1881_56.peg.
- CD6168 Glucuronide + H2O -> CD6168 + D-glucuronate + 2 H+ in the cytosol. CD6168 Glucuronide beta-glucuronidase, encoded by 765074.3.1881_56.peg.
- Chloramphenicol 3-Glucuronide + H2O -> Chloramphenicol + D-glucuronate in the cytosol. Chloramphenicol 3-Glucuronide beta-glucuronidase, encoded by 765074.3.1881_56.peg.
- Carboxycelecoxib Glucuronide + H2O -> Carboxycelecoxib + D-glucuronate + H+ in the cytosol. Carboxycelecoxib Glucuronide beta-glucuronidase, encoded by 765074.3.1881_56.peg.
- Celecoxib Glucuronide + H2O -> Celecoxib + D-glucuronate in the cytosol. Celecoxib Glucuronide beta-glucuronidase, encoded by 765074.3.1881_56.peg.
- Clopidogrel Acyl-Beta-D-Glucuronide + H2O -> Clopidogrel Carboxylic Acid + D-glucuronate in the cytosol. Clopidogrel Acyl-Beta-D-Glucuronide beta-glucuronidase, encoded by 765074.3.1881_56.peg.
- cerivastatin-M1-glucuronide + H2O -> cerivastatin-M1 + D-glucuronate in the cytosol. cerivastatin-M1-glucuronide beta-glucuronidase, encoded by 765074.3.1881_56.peg.
- cerivastatin-M23-glucuronide + H2O -> cerivastatin-M23 + D-glucuronate in the cytosol. cerivastatin-M23-glucuronide beta-glucuronidase, encoded by 765074.3.1881_56.peg.
- Deaminated Amiodarone Glucuronide (M14) + H2O -> Deaminated Amiodarone (M5) + D-glucuronate in the cytosol. Deaminated Amiodarone Glucuronide (M14) beta-glucuronidase, encoded by 765074.3.1881_56.peg.
- Diclofenac Acyl Glucuronide + H2O -> Diclofenac + D-glucuronate + H+ in the cytosol. Diclofenac Acyl Glucuronide beta-glucuronidase, encoded by 765074.3.1881_56.peg.
- Di-N-Desethylamiodarone Glucuronide Conjugate (DDEA_Glc) + H2O -> Di-N-Desethylamiodarone (DDEA) + D-glucuronate in the cytosol. Di-N-Desethylamiodarone Glucuronide Conjugate (DDEA_Glc) beta-glucuronidase, encoded by 765074.3.1881_56.peg.
- Desmethylastemozole Glucuronide + H2O -> Desmethylastemizole + D-glucuronate in the cytosol. Desmethylastemozole Glucuronide beta-glucuronidase, encoded by 765074.3.1881_56.peg.
- Gemcitabine + H2O + H+ -> 2,2-Difluorodeoxyuridine + Ammonium in the cytosol. Cytidine Deaminase (Gemcitabine), encoded by 765074.3.202.peg.
- Digoxin 16-Glucuronide + H2O -> Digoxin + D-glucuronate + H+ in the cytosol. Digoxin 16-Glucuronide beta-glucuronidase, encoded by 765074.3.1881_56.peg.
- Deleobuvir Glucuronide + H2O -> Deleobuvir + D-glucuronate + 2 H+ in the cytosol. Deleobuvir Glucuronide beta-glucuronidase, encoded by 765074.3.1881_56.peg.
- Donepezil Metabolite M11 + H2O -> 6-O-Desmethyldonepezil + D-glucuronate in the cytosol. Donepezil Metabolite M11 beta-glucuronidase, encoded by 765074.3.1881_56.peg.
- Donepezil Metabolite M12 + H2O -> 5-O-Desmethyl Donepezil + D-glucuronate in the cytosol. Donepezil Metabolite M12 beta-glucuronidase, encoded by 765074.3.1881_56.peg.
- Donepezil Metabolite M13 + H2O -> Donepezil Metabolite M9 + D-glucuronate in the cytosol. Donepezil Metabolite M13 beta-glucuronidase, encoded by 765074.3.1881_56.peg.
- Donepezil Metabolite M14 + H2O -> Donepezil Metabolite M9 + D-glucuronate in the cytosol. Donepezil Metabolite M14 beta-glucuronidase, encoded by 765074.3.1881_56.peg.
- Etravarine Dihydroxylated Glucuronide + H2O -> Etravarine Dihydroxylated (M4, M5, M6) + D-glucuronate + H+ in the cytosol. Etravarine Dihydroxylated Glucuronide beta-glucuronidase, encoded by 765074.3.1881_56.peg.
- Dihydroxyvoriconazole Glucuronide + H2O -> Dihydroxyvoriconazole + D-glucuronate + H+ in the cytosol. Dihydroxyvoriconazole Glucuronide beta-glucuronidase, encoded by 765074.3.1881_56.peg.
- Dextrorphan O-Glucuronide + H2O -> Dextrorphan + D-glucuronate + H+ in the cytosol. Dextrorphan O-Glucuronide beta-glucuronidase, encoded by 765074.3.1881_56.peg.
- Efavirenz Glucuronide + H2O -> Efavirenz + D-glucuronate + H+ in the cytosol. Efavirenz Glucuronide beta-glucuronidase, encoded by 765074.3.1881_56.peg.
- Eltrombopag Glucuronide (M2) + H2O -> Eltrombopag + D-glucuronate + H+ in the cytosol. Eltrombopag Glucuronide (M2) beta-glucuronidase, encoded by 765074.3.1881_56.peg.
- Eltrombopag M4 (Glucuronide Conjugate) + H2O -> D-glucuronate + H+ + Sb_Y (Intermediate Of M4) in the cytosol. Eltrombopag M4 (Glucuronide Conjugate) beta-glucuronidase, encoded by 765074.3.1881_56.peg.
- 17beta-estradiol 3-glucosiduronic acid + H2O -> Estradiol c + D-glucuronate + H+ in the cytosol. Estradiol-17-glucuronide beta-glucuronidase, encoded by 765074.3.1881_56.peg.
- 16-Glucuronide-estriol + H2O -> Estriol c + D-glucuronate + H+ in the cytosol. Estriol-16-glucuronide beta-glucuronidase, encoded by 765074.3.1881_56.peg.
- estrone 3-glucosiduronic acid + H2O -> Estrone cytosol + D-glucuronate + H+ in the cytosol. Estrone-3-glucuronide beta-glucuronidase, encoded by 765074.3.1881_56.peg.
- Ezetimibe Glucuronide + H2O -> Ezetimibe + D-glucuronate in the cytosol. Ezetimibe Glucuronide beta-glucuronidase, encoded by 765074.3.1881_56.peg.
- fluvstatin-glucuronide + H2O -> fluvastatin + D-glucuronate in the cytosol. fluvstatin-glucuronide beta-glucuronidase, encoded by 765074.3.1881_56.peg.
- des-isopropyl-dihydro-fluvastatin-tetranor-glucuronide + H2O -> des-isopropyl-dihydro-fluvastatin-tetranor + D-glucuronate in the cytosol. des-isopropyl-dihydro-fluvastatin-tetranor-glucuronide beta-glucuronidase, encoded by 765074.3.1881_56.peg.
- Galantamine Glucuronide + H2O -> D-glucuronate + Galantamine in the cytosol. Galantamine Glucuronide beta-glucuronidase, encoded by 765074.3.1881_56.peg.
- Gemfibrozil 1-O-Beta-Glucuronide + H2O -> D-glucuronate + Gemfibrozil + H+ in the cytosol. Gemfibrozil 1-O-Beta-Glucuronide beta-glucuronidase, encoded by 765074.3.1881_56.peg.
- M3 Glucuronide + H2O -> D-glucuronate + Gemfibrozil M3 (Benzoic Acid Metabolite) + H+ in the cytosol. M3 Glucuronide beta-glucuronidase, encoded by 765074.3.1881_56.peg.
- M2 Glucuronide + H2O -> D-glucuronate + Gemfibrozil M2 (Benzyl Alcohol Metabolite) + H+ in the cytosol. M2 Glucuronide beta-glucuronidase, encoded by 765074.3.1881_56.peg.
- M1 Glucuronide + H2O -> D-glucuronate + Gemfibrozil M1 (4-Ring Hydroxylated Metabolite) + H+ in the cytosol. M1 Glucuronide beta-glucuronidase, encoded by 765074.3.1881_56.peg.
- glucuronide-thiomethyl-acetaminophen conjugate + H2O -> D-glucuronate + thiomethyl-conjugate-acetaminophen in the cytosol. glucuronide-thiomethyl-acetaminophen conjugate beta-glucuronidase, encoded by 765074.3.1881_56.peg.
- H2O + Hesperetin 3,7-Diglucuronide -> D-glucuronate + Hesperetin 7-O-Glucuronide (Aglycone Of Hesperidin) in the cytosol. Hesperetin 3 7-Diglucuronide beta-glucuronidase, encoded by 765074.3.1881_56.peg.
- H2O + Hesperetin 7-O-Glucuronide (Aglycone Of Hesperidin) -> D-glucuronate + Hesperetin in the cytosol. Hesperetin 7-O-Glucuronide (Aglycone Of Hesperidin) beta-glucuronidase, encoded by 765074.3.1881_56.peg.
- H2O + Hesperetin 3,7-Diglucuronide -> D-glucuronate + Hesperetin 3-O-Glucuronide (Aglycone Of Hesperidin) in the cytosol. Hesperetin 3 7-Diglucuronide beta-glucuronidase, encoded by 765074.3.1881_56.peg.
- H2O + Hesperetin 3-O-Glucuronide (Aglycone Of Hesperidin) -> D-glucuronate + Hesperetin in the cytosol. Hesperetin 3-O-Glucuronide (Aglycone Of Hesperidin) beta-glucuronidase, encoded by 765074.3.1881_56.peg.
- H2O + Hesperetin 3-O-Glucuronide 7-Sulfate -> D-glucuronate + H+ + Hesperetin 7-O-Sulfate in the cytosol. Hesperetin 3-O-Glucuronide 7-Sulfate beta-glucuronidase, encoded by 765074.3.1881_56.peg.
- H2O + Hesperetin 7-O-Glucuronide 3-Sulfate -> D-glucuronate + H+ + Hesperetin 3-O-Sulfate in the cytosol. Hesperetin 7-O-Glucuronide 3-Sulfate beta-glucuronidase, encoded by 765074.3.1881_56.peg.
- H2O + ibuprofen acyl glucuronide -> D-glucuronate + H+ + ibuprofen-S in the cytosol. ibuprofen acyl glucuronide beta-glucuronidase, encoded by 765074.3.1881_56.peg.
- H2O + Indomethacin Glucuronide -> D-glucuronate + H+ + Indomethacin in the cytosol. Indomethacin Glucuronide beta-glucuronidase, encoded by 765074.3.1881_56.peg.
- H2O + Indanyl Glucuronide M1 -> D-glucuronate + H+ + Indinavir in the cytosol. Indanyl Glucuronide M1 beta-glucuronidase, encoded by 765074.3.1881_56.peg.
- H2O + Isosorbide 5-Mononitrate 2-Beta-D-Glucuronide -> D-glucuronate + Isosorbide 5-Mononitrate in the cytosol. Isosorbide 5-Mononitrate 2-Beta-D-Glucuronide beta-glucuronidase, encoded by 765074.3.1881_56.peg.
- H2O + Ketoprofen Glucuronide -> D-glucuronate + H+ + Ketoprofen (2-(3-Benzoylphenyl)Propionic Acid) in the cytosol. Ketoprofen Glucuronide beta-glucuronidase, encoded by 765074.3.1881_56.peg.
- H2O + Losartan-N1-glucuronide -> D-glucuronate + H+ + Losartan in the cytosol. Losartan-N1-glucuronide beta-glucuronidase, encoded by 765074.3.1881_56.peg.
- H2O + Losartan-M4 (glucuronide derivative) -> D-glucuronate + H+ + Losartan-E3174/ losartan-M6 in the cytosol. Losartan-M4 (glucuronide derivative) beta-glucuronidase, encoded by 765074.3.1881_56.peg.
- H2O + Losartan-N2-glucuronide / Losartan-M7 -> D-glucuronate + H+ + Losartan in the cytosol. Losartan-N2-glucuronide / Losartan-M7 beta-glucuronidase, encoded by 765074.3.1881_56.peg.
- H2O + Midazolam-Glucuronide -> D-glucuronate + H+ + Midazolam in the cytosol. Midazolam-glucuronide beta-glucuronidase, encoded by 765074.3.1881_56.peg.
- H2O + Midazolam Glucuronide -> D-glucuronate + Midazolam in the cytosol. Midazolam Glucuronide beta-glucuronidase, encoded by 765074.3.1881_56.peg.
- H2O + Misonidazole Glucuronide -> D-glucuronate + Misonidazole in the cytosol. Misonidazole Glucuronide beta-glucuronidase, encoded by 765074.3.1881_56.peg.
- H2O + Morphine 3-Glucuronide -> D-glucuronate + H+ + Morphine in the cytosol. Morphine 3-Glucuronide beta-glucuronidase, encoded by 765074.3.1881_56.peg.
- H2O + Morphine 6-Glucuronide -> D-glucuronate + H+ + Morphine in the cytosol. Morphine 6-Glucuronide beta-glucuronidase, encoded by 765074.3.1881_56.peg.
- H2O + Metronidazole Beta-D-Glucuronide -> D-glucuronate + Metronidazole in the cytosol. Metronidazole Beta-D-Glucuronide beta-glucuronidase, encoded by 765074.3.1881_56.peg.
- H2O + Nisoldipine (M5) Glucuronide -> D-glucuronate + H+ + Nisoldipine (M5) in the cytosol. Nisoldipine (M5) Glucuronide beta-glucuronidase, encoded by 765074.3.1881_56.peg.
- H2O + H+ + Norverapamil Glucuronide -> D-glucuronate + Norverapamil in the cytosol. Norverapamil Glucuronide beta-glucuronidase, encoded by 765074.3.1881_56.peg.
- N-Hydroxylated Phenacetin Glucuronide + H2O -> N-Hydroxylated Phenacetin + D-glucuronate in the cytosol. N-Hydroxylated Phenacetin Glucuronide beta-glucuronidase, encoded by 765074.3.1881_56.peg.
- H2O + O-Desmethylepigalantamine Glucuronide -> D-glucuronate + O-Desmethylepigalantamine in the cytosol. O-Desmethylepigalantamine Glucuronide beta-glucuronidase, encoded by 765074.3.1881_56.peg.
- H2O + O-Desmethylgalantamine Glucuronide -> D-glucuronate + O-Desmethylgalantamine in the cytosol. O-Desmethylgalantamine Glucuronide beta-glucuronidase, encoded by 765074.3.1881_56.peg.
- H2O + Etravarine Monohydroxylated Glucuronide (M7) -> D-glucuronate + H+ + Etravarine Monohydroxylated (M1, M2, M3) in the cytosol. Etravarine Monohydroxylated Glucuronide (M7) beta-glucuronidase, encoded by 765074.3.1881_56.peg.
- H2O + Phenobarbital O-Glucuronide -> D-glucuronate + P-Hydroxyphenobarbital in the cytosol. Phenobarbital O-Glucuronide beta-glucuronidase, encoded by 765074.3.1881_56.peg.
- H2O + 3-(3-Hydroxyphenyl)Propionate Glucuronide -> D-glucuronate + p-hydroxyphenylpropionic acid in the cytosol. 3-(3-Hydroxyphenyl)Propionate Glucuronide beta-glucuronidase, encoded by 765074.3.1881_56.peg.
- H2O + Phenacetin Glucuronide -> N-Hydroxylated Phenacetin + D-glucuronate in the cytosol. Phenacetin Glucuronide beta-glucuronidase, encoded by 765074.3.1881_56.peg.
- H2O + Probenecid Acyl Beta-D-Glucuronide -> D-glucuronate + H+ + Probenecid in the cytosol. Probenecid Acyl Beta-D-Glucuronide beta-glucuronidase, encoded by 765074.3.1881_56.peg.
- H2O + Prontosil Glucuronide -> D-glucuronate + Prontosil in the cytosol. Prontosil Glucuronide beta-glucuronidase, encoded by 765074.3.1881_56.peg.
- H2O + Propranolol Glucuronide -> D-glucuronate + Propranolol in the cytosol. Propranolol Glucuronide beta-glucuronidase, encoded by 765074.3.1881_56.peg.
- H2O + Paroxetine Mii Glucuronide -> D-glucuronate + H+ + Paroxetine Mii in the cytosol. Paroxetine Mii Glucuronide beta-glucuronidase, encoded by 765074.3.1881_56.peg.
- H2O + Paroxetine Mi Glucuronide -> D-glucuronate + H+ + Paroxetine Mi in the cytosol. Paroxetine Mi Glucuronide beta-glucuronidase, encoded by 765074.3.1881_56.peg.
- 2 H2O + pitavastatin-glucuronide -> 2 D-glucuronate + 2 H+ + pitavastatin in the cytosol. pitavastatin-glucuronide beta-glucuronidase, encoded by 765074.3.1881_56.peg.
- H2O + pravastatin glucuronide -> D-glucuronate + pravastatin in the cytosol. pravastatin glucuronide beta-glucuronidase, encoded by 765074.3.1881_56.peg.
- H2O + Lactam N-Glucuronide Of R406 -> D-glucuronate + H+ + R406 in the cytosol. Lactam N-Glucuronide Of R406 beta-glucuronidase, encoded by 765074.3.1881_56.peg.
- H2O + Glucuronide R529 -> D-glucuronate + H+ + R529 in the cytosol. Glucuronide R529 beta-glucuronidase, encoded by 765074.3.1881_56.peg.
- H2O + regorafenib-N-ß-glucuronide -> D-glucuronate + H+ + Regorafenib in the cytosol. Regorafenib-glucuronide beta-glucuronidase, encoded by 765074.3.1881_56.peg.
- H2O + Repaglinide Acyl-Beta-D-Glucuronide -> D-glucuronate + H+ + Repaglinide in the cytosol. Repaglinide Acyl-Beta-D-Glucuronide beta-glucuronidase, encoded by 765074.3.1881_56.peg.
- H2O + SKF 104557 Carbamyl Glucuronide -> CO2 + D-glucuronate + H+ + SKF 104557 (N-Despropyl Ropinirole) in the cytosol. SKF 104557 Carbamyl Glucuronide beta-glucuronidase, encoded by 765074.3.1881_56.peg.
- H2O + SKF 96990 Glucuronide -> D-glucuronate + SKF 96990 in the cytosol. SKF 96990 Glucuronide beta-glucuronidase, encoded by 765074.3.1881_56.peg.
- H2O + SKF 89124 Glucuronide -> D-glucuronate + Hydroxy Ropinirole in the cytosol. SKF 89124 Glucuronide beta-glucuronidase, encoded by 765074.3.1881_56.peg.
- 2 H2O + rosuvastatin-glucuronide -> 2 D-glucuronate + 2 H+ + rosuvastatin in the cytosol. rosuvastatin-glucuronide beta-glucuronidase, encoded by 765074.3.1881_56.peg.
- R-6-Hydroxywarfarin Glucuronate + H2O -> R-6-Hydroxywarfarin + D-glucuronate + 2 H+ in the cytosol. R-6-Hydroxywarfarin Glucuronate beta-glucuronidase, encoded by 765074.3.1881_56.peg.
- R-7-Hydroxy Warfarin Glucuronate + H2O -> R-7-Hydroxywarfarin + D-glucuronate + 2 H+ in the cytosol. R-7-Hydroxy Warfarin Glucuronate beta-glucuronidase, encoded by 765074.3.1881_56.peg.
- R-8-Hydroxywarfarin Glucuronate + H2O -> R-8-Hydroxywarfarin + D-glucuronate + 2 H+ in the cytosol. R-8-Hydroxywarfarin Glucuronate beta-glucuronidase, encoded by 765074.3.1881_56.peg.
- H2O + SCH 488128 -> Ezetimibe + D-glucuronate in the cytosol. SCH 488128 beta-glucuronidase, encoded by 765074.3.1881_56.peg.
- H2O + SCH 57871 Glucuronide -> D-glucuronate + SCH 57871 in the cytosol. SCH 57871 Glucuronide beta-glucuronidase, encoded by 765074.3.1881_56.peg.
- H2O + Nw 1689 Acyl Glucuronide -> D-glucuronate + H+ + Nw 1689 (N-Dealkylated Safinamide) in the cytosol. Nw 1689 Acyl Glucuronide beta-glucuronidase, encoded by 765074.3.1881_56.peg.
- H2O + Sulfathiazole Glucuronide -> D-glucuronate + Sulfathiazole in the cytosol. Sulfathiazole Glucuronide beta-glucuronidase, encoded by 765074.3.1881_56.peg.
- H2O + simvastatin-acyl-glucuronide -> D-glucuronate + H+ + simvastatin dihydroxy acid form in the cytosol. simvastatin-acyl-glucuronide beta-glucuronidase, encoded by 765074.3.1881_56.peg.
- H2O + 2-Sulfamoylacetylphenol Glucuronide -> D-glucuronate + H+ + 2-Sulfamoylacetylphenol in the cytosol. 2-Sulfamoylacetylphenol Glucuronide beta-glucuronidase, encoded by 765074.3.1881_56.peg.
- H2O + SN38 glucuronide -> D-glucuronate + H+ + SN-38 in the cytosol. SN38 glucuronide beta-glucuronidase, encoded by 765074.3.1881_56.peg.
- H2O + Sulfinpyrazone Glucuronide -> D-glucuronate + Sulfinpyrazone in the cytosol. Sulfinpyrazone Glucuronide beta-glucuronidase, encoded by 765074.3.1881_56.peg.
- H2O + Sulfinpyrazone Sulfone Glucuronide -> D-glucuronate + Sulfinpyrazone Sulfone in the cytosol. Sulfinpyrazone Sulfone Glucuronide beta-glucuronidase, encoded by 765074.3.1881_56.peg.
- H2O + Sitagliptin M3 (Ether Glucuronide Conjugate Of A Hydroxylated Derivative) -> D-glucuronate + Sitagliptin in the cytosol. Sitagliptin M3 (Ether Glucuronide Conjugate Of A Hydroxylated Derivative) beta-glucuronidase, encoded by 765074.3.1881_56.peg.
- H2O + H+ + Sitagliptin M4 (N-Carbomyl Glucuronide Conjugate) -> CO2 + D-glucuronate + Sitagliptin in the cytosol. Sitagliptin M4 (N-Carbomyl Glucuronide Conjugate) beta-glucuronidase, encoded by 765074.3.1881_56.peg.
- S-4-Hydroxywarfarin Glucuronate + H2O -> S-4-Hydroxywarfarin + D-glucuronate + 2 H+ in the cytosol. S-4-Hydroxywarfarin Glucuronate beta-glucuronidase, encoded by 765074.3.1881_56.peg.
- S-6-Hydroxywarfarin Glucuronate + H2O -> S-6-Hydroxywarfarin + D-glucuronate + 2 H+ in the cytosol. S-6-Hydroxywarfarin Glucuronate beta-glucuronidase, encoded by 765074.3.1881_56.peg.
- H2O + N-(2-Methyl-3-Chlorophenyl)-Anthranilic Acid -> D-glucuronate + H+ + Tolfenamic Acid in the cytosol. N-(2-Methyl-3-Chlorophenyl)-Anthranilic Acid beta-glucuronidase, encoded by 765074.3.1881_56.peg.
- H2O + Troglitazone Glucuronide -> D-glucuronate + Troglitazone in the cytosol. Troglitazone Glucuronide beta-glucuronidase, encoded by 765074.3.1881_56.peg.
- H2O + N-(2-Hydroxymethyl-3-Chlorophenyl)-Anthranilic Acid -> D-glucuronate + H+ + Tolfenamic Acid 2 in the cytosol. N-(2-Hydroxymethyl-3-Chlorophenyl)-Anthranilic Acid beta-glucuronidase, encoded by 765074.3.1881_56.peg.
- H2O + N-(2-Hydroxymethyl-3-Chloro-4-Hydroxyphenyl)-Anthranilic Acid -> D-glucuronate + H+ + Tolfenamic Acid 2A in the cytosol. N-(2-Hydroxymethyl-3-Chloro-4-Hydroxyphenyl)-Anthranilic Acid beta-glucuronidase, encoded by 765074.3.1881_56.peg.
- H2O + N-(2-Formyl-3-Chlorophenyl) Anthranilic Acid -> D-glucuronate + H+ + Tolfenamic Acid 3 in the cytosol. N-(2-Formyl-3-Chlorophenyl) Anthranilic Acid beta-glucuronidase, encoded by 765074.3.1881_56.peg.
- H2O + Tolfenamic Acid M4A -> D-glucuronate + H+ + Tolfenamic Acid 1A in the cytosol. Tolfenamic Acid M4A beta-glucuronidase, encoded by 765074.3.1881_56.peg.
- H2O + N-(2-Methyl-3- Chloro-4-Hydroxyphenyl)-Anthranilic Acid -> D-glucuronate + H+ + Tolfenamic Acid 1A in the cytosol. N-(2-Methyl-3- Chloro-4-Hydroxyphenyl)-Anthranilic Acid beta-glucuronidase, encoded by 765074.3.1881_56.peg.
- H2O + Tolfenamic Acid M5A -> D-glucuronate + Tolfenamic Acid 1B in the cytosol. Tolfenamic Acid M5A beta-glucuronidase, encoded by 765074.3.1881_56.peg.
- H2O + Tolfenamic Acid M5B -> D-glucuronate + N-(2-Methyl-3-Chloro-5-Hydroxyphenyl)-Anthranilic Acid in the cytosol. Tolfenamic Acid M5B beta-glucuronidase, encoded by 765074.3.1881_56.peg.
- H2O + N-(2-Methyl-3-Chloro-5-Hydroxyphenyl)-Anthranilic Acid -> D-glucuronate + H+ + Tolfenamic Acid 1B in the cytosol. N-(2-Methyl-3-Chloro-5-Hydroxyphenyl)-Anthranilic Acid beta-glucuronidase, encoded by 765074.3.1881_56.peg.
- H2O + N-(2-Carboxy-3-Chlorophenyl)-Anthranilic Acid -> D-glucuronate + H+ + Tolfenamic Acid 4 in the cytosol. N-(2-Carboxy-3-Chlorophenyl)-Anthranilic Acid beta-glucuronidase, encoded by 765074.3.1881_56.peg.
- H2O + N-(2-Methyl-3-Chloro-4-Metoxyphenyl)-Anthranilic Acid -> D-glucuronate + H+ + Tolfenamic Acid 1X in the cytosol. N-(2-Methyl-3-Chloro-4-Metoxyphenyl)-Anthranilic Acid beta-glucuronidase, encoded by 765074.3.1881_56.peg.
- H2O + Telmisartan Glucuronide -> D-glucuronate + H+ + Telmisartan in the cytosol. Telmisartan Glucuronide beta-glucuronidase, encoded by 765074.3.1881_56.peg.
- H2O + Tolcapone N-Acetyl Amino Glucuronide -> D-glucuronate + Tolcapone N-Acetyl Amino Metabolite in the cytosol. Tolcapone N-Acetyl Amino Glucuronide beta-glucuronidase, encoded by 765074.3.1881_56.peg.
- H2O + Tolcapone Amine Glucuronide -> D-glucuronate + Tolcapone Amine Derivative in the cytosol. Tolcapone Amine Glucuronide beta-glucuronidase, encoded by 765074.3.1881_56.peg.
- H2O + Tolcapone 3-Beta-D-Glucuronide -> D-glucuronate + Tolcapone in the cytosol. Tolcapone 3-Beta-D-Glucuronide beta-glucuronidase, encoded by 765074.3.1881_56.peg.
- H2O + Tempol 1-O-Glucuronide And 4-O-Glucoside -> D-glucuronate + H+ + Tempol 4-O-Glucoside in the cytosol. Tempol 1-O-Glucuronide And 4-O-Glucoside beta-glucuronidase, encoded by 765074.3.1881_56.peg.
- H2O + Tempol 4-O-Glucuronide -> D-glucuronate + H+ + Tempol Hydroxylamine in the cytosol. Tempol 4-O-Glucuronide beta-glucuronidase, encoded by 765074.3.1881_56.peg.
- H2O + thiomethyl-sulphoxide-acetaminophen-glucuronide -> D-glucuronate + thiomethyl-sulphoxide-conjugate-acetaminophen in the cytosol. thiomethyl-sulphoxide-acetaminophen-glucuronide beta-glucuronidase, encoded by 765074.3.1881_56.peg.
- 2 S-Adenosyl-L-homocysteine + Eltrombopag M3 (Glucuronide Conjugate) + 4 H+ + 2 NADH -> 2 S-Adenosyl-L-methionine + D-glucuronate + 2 NAD+ + Sb-611855 (Intermediate Of M3) in the cytosol. Eltrombopag M3 (Glucuronide Conjugate) beta-glucuronidase, encoded by 765074.3.1881_56.peg.
- S-Adenosyl-L-methionine + glucuronide-conjugate of 3-methoxy-acetaminophen + H2O -> 3-methoxy-acetaminophen + S-Adenosyl-L-homocysteine + D-glucuronate + H+ in the cytosol. glucuronide-conjugate of 3-methoxy-acetaminophen beta-glucuronidase, encoded by 765074.3.1881_56.peg.

Genes: 765074.3.1881_56.peg, 765074.3.202.peg